Histidine metabolism in an organism or community that the file does not name
Subsystem of gapfilled_cpd11462_c0 (C-CoMP-STC/GEM-mit1002), a genome-scale metabolic model of an organism or community that the file does not name. It holds 18 reactions and 14 genes.
The model file names no subsystems; reactions are grouped by the subsystem or pathway that their identifiers have in BiGG, VMH, KEGG or MetaCyc, so a group may be only a fragment of its pathway.

1. 5-Amino-2-oxopentanoate:2-oxoglutarate aminotransferase, EC 2.6.1.9
   2-Oxoglutarate + L-histidinol-phosphate <=> L-Glutamate + imidazole acetol-phosphate  (cytosol)
   Genes: 2548

2. N-Formimino-L-glutamate formiminohydrolase, EC 3.5.3.8
   L-Glutamate + Formamide => H2O + N-Formimino-L-glutamate  (cytosol)
   Genes: 878

3. N-Formimino-L-glutamate iminohydrolase, EC 3.5.3.13
   H2O + N-Formimino-L-glutamate <=> NH3 + N-Formyl-L-glutamate  (cytosol)

4. N-Formyl-L-glutamate amidohydrolase, EC 3.5.1.68
   H2O + N-Formyl-L-glutamate <=> L-Glutamate + Formate  (cytosol)

5. 5-Formiminotetrahydrofolate:L-glutamate N-formiminotransferase, EC 2.1.2.5
   L-Glutamate + 5-Formiminotetrahydrofolate <=> Tetrahydrofolate + N-Formimino-L-glutamate  (cytosol)

6. 1-(5-phospho-D-ribosyl)-ATP:diphosphate phospho-alpha-D-ribosyl-transferase, EC 2.4.2.17
   ATP + PRPP => PPi + H+ + Phosphoribosyl-ATP  (cytosol)
   Genes: 2546

7. Phosphoribosyl-ATP pyrophosphohydrolase, EC 3.6.1.31
   H2O + Phosphoribosyl-ATP => PPi + 2 H+ + Phosphoribosyl-AMP  (cytosol)
   Genes: 2553

8. 1-(5-phospho-D-ribosyl)-AMP 1,6-hydrolase, EC 3.5.4.19
   H2O + Phosphoribosyl-AMP <=> phosphoribosylformiminoaicar-phosphate  (cytosol)
   Genes: 2553

9. N-(5'-Phospho-D-ribosylformimino)-5-amino-1- (5''-phospho-D-ribosyl)-4-imidazolecarboxamide ketol-isomerase, EC 5.3.1.16
   H+ + phosphoribosylformiminoaicar-phosphate <=> phosphoribulosylformimino-AICAR-phosphate  (cytosol)
   Genes: 2551

10. Imidazole-glycerol-3-phosphate synthase, EC 2.4.2.-, 4.1.3.-, 4.3.2.10
   L-Glutamine + phosphoribulosylformimino-AICAR-phosphate => L-Glutamate + 2 H+ + D-erythro-imidazol-glycerol-phosphate + AICAR  (cytosol)
   Genes: 2550 or 2552

11. D-erythro-1-(Imidazol-4-yl)glycerol 3-phosphate hydro-lyase, EC 4.2.1.19
   D-erythro-imidazol-glycerol-phosphate => H2O + imidazole acetol-phosphate  (cytosol)
   Genes: 2549

12. L-Histidinol-phosphate phosphohydrolase, EC 3.1.3.15
   H2O + L-histidinol-phosphate => Phosphate + L-Histidinol  (cytosol)
   Genes: 2549

13. L-Histidinol:NAD+ oxidoreductase, EC 1.1.1.23
   NAD + L-Histidinol <=> NADH + H+ + L-Histidinal  (cytosol)
   Genes: 2547

14. L-Histidinal:NAD+ oxidoreductase, EC 1.1.1.23
   H2O + NAD + L-Histidinal => NADH + 2 H+ + L-Histidine  (cytosol)
   Genes: 2547

15. L-histidine ammonia-lyase (urocanate-forming), EC 4.3.1.3
   L-Histidine => NH3 + Urocanate  (cytosol)
   Genes: 882

16. 4,5-Dihydro-4-oxo-5-imidazolepropanoate hydro-lyase, EC 4.2.1.49
   H+ + 4-Imidazolone-5-propanoate <=> H2O + Urocanate  (cytosol)
   Genes: 881

17. 4-imidazolone-5-propanoate amidohydrolase, EC 3.5.2.7
   H2O + H+ + 4-Imidazolone-5-propanoate => N-Formimino-L-glutamate  (cytosol)
   Genes: 879

18. Imidazole acetaldehyde:NAD+ oxidoreductase, EC 1.2.1.3
   H2O + NAD + Imidazole acetaldehyde => NADH + 2 H+ + 4-Imidazoleacetate  (cytosol)
   Genes: 517 or 3212

Genes: 2548, 882, 2546, 2549, 2547, 2553, 2551, 879, 2550, 2552, 517, 3212, 878, 881